Transport, periplasmatic in Escherichia coli TA271 (part 5 of 6)
Subsystem of AGORA2 Escherichia coli TA271, a genome-scale metabolic model of Escherichia coli TA271, version 2.01. It holds 1133 reactions.

reaction | equation | compartment | EC | gene rule | PMID
MOPStex: 3-(n-Morpholino)Propanesulfonic Acid diffusion extracellular to periplasm | 3-(n-Morpholino)Propanesulfonic Acid [extracellular space] ⇌ 3-(n-Morpholino)Propanesulfonic Acid [periplasm] | several | - | - | -
MOPSabcpp: MOPS transport via ABC system, periplasmatic | ATP [cytosol] + H2O [cytosol] + 3-(n-Morpholino)Propanesulfonic Acid [periplasm] → ADP [cytosol] + H+ [cytosol] + 3-(n-Morpholino)Propanesulfonic Acid [cytosol] + phosphate [cytosol] | several | - | - | -
MQN7tepp: Menaquinone 7 secretion, periplasmatic | Menaquinone 7 [cytosol] → Menaquinone 7 [periplasm] | several | - | - | -
MQN7tex: Menaquinone 7 diffusion extracellular to periplasm | Menaquinone 7 [extracellular space] ⇌ Menaquinone 7 [periplasm] | several | - | - | -
MRPHN_3GLCtex: Morphine 3-Glucuronide diffusion extracellular to periplasm | Morphine 3-Glucuronide [extracellular space] ⇌ Morphine 3-Glucuronide [periplasm] | several | - | - | -
MRPHN_3GLCt2pp: Glucuronate transport in via proton symport Morphine 3-Glucuronide, periplasmatic | H+ [periplasm] + Morphine 3-Glucuronide [periplasm] → H+ [cytosol] + Morphine 3-Glucuronide [cytosol] | several | - | - | -
MRPHN_6GLCtex: Morphine 6-Glucuronide diffusion extracellular to periplasm | Morphine 6-Glucuronide [extracellular space] ⇌ Morphine 6-Glucuronide [periplasm] | several | - | - | -
MRPHN_6GLCt2pp: Glucuronate transport in via proton symport Morphine 6-Glucuronide, periplasmatic | H+ [periplasm] + Morphine 6-Glucuronide [periplasm] → H+ [cytosol] + Morphine 6-Glucuronide [cytosol] | several | - | - | -
MRPHNtepp: beta-glucuronidase reaction product export Morphine, periplasmatic | Morphine [cytosol] → Morphine [periplasm] | several | - | - | -
MRPHNtex: Morphine diffusion extracellular to periplasm | Morphine [extracellular space] ⇌ Morphine [periplasm] | several | - | - | -
MSO3tex: methanesulfonate diffusion extracellular to periplasm | methanesulfonate [extracellular space] ⇌ methanesulfonate [periplasm] | several | - | - | -
MSO3abcpp: methanesulfonate transport via ABC system (periplasm), periplasmatic | ATP [cytosol] + H2O [cytosol] + methanesulfonate [periplasm] → ADP [cytosol] + H+ [cytosol] + methanesulfonate [cytosol] + phosphate [cytosol] | several | - | - | -
MTHFTepp: Transport of Thf, Extracellular , periplasmatic | 5-Methyltetrahydrofolate [cytosol] → 5-Methyltetrahydrofolate [periplasm] | several | - | - | -
MTZ_GLCtex: Metronidazole Beta-D-Glucuronide diffusion extracellular to periplasm | Metronidazole Beta-D-Glucuronide [extracellular space] ⇌ Metronidazole Beta-D-Glucuronide [periplasm] | several | - | - | -
MTZ_GLCt2pp: Glucuronate transport in via proton symport Metronidazole Beta-D-Glucuronide, periplasmatic | H+ [periplasm] + Metronidazole Beta-D-Glucuronide [periplasm] → H+ [cytosol] + Metronidazole Beta-D-Glucuronide [cytosol] | several | - | - | -
MTZtepp: beta-glucuronidase reaction product export Metronidazole, periplasmatic | Metronidazole [cytosol] → Metronidazole [periplasm] | several | - | - | -
MTZtex: Metronidazole diffusion extracellular to periplasm | Metronidazole [extracellular space] ⇌ Metronidazole [periplasm] | several | - | - | -
NA1tex: Sodium diffusion extracellular to periplasm | Sodium [extracellular space] ⇌ Sodium [periplasm] | several | - | - | -
NACt2rpp: Nicotinic acid transport by proton symport reversible, periplasmatic | H+ [cytosol] + Nicotinate [cytosol] ⇌ H+ [periplasm] + Nicotinate [periplasm] | several | - | - | -
NACtex: Nicotinate diffusion extracellular to periplasm | Nicotinate [extracellular space] ⇌ Nicotinate [periplasm] | several | - | - | -
NAt3_1pp: Sodium Proton Antiporter (H:Na Is 1:1), periplasmatic | H+ [periplasm] + Sodium [cytosol] ⇌ H+ [cytosol] + Sodium [periplasm] | several | - | - | -
NCAMt2rpp: Nicotinamide transport by proton symport reversible, periplasmatic | H+ [cytosol] + Nicotinamide [cytosol] ⇌ H+ [periplasm] + Nicotinamide [periplasm] | several | - | - | -
NCAMtex: Nicotinamide diffusion extracellular to periplasm | Nicotinamide [extracellular space] ⇌ Nicotinamide [periplasm] | several | - | - | -
NCHLPHNCLtex: Nitrosochloramphenicol diffusion extracellular to periplasm | Nitrosochloramphenicol [extracellular space] ⇌ Nitrosochloramphenicol [periplasm] | several | - | - | -
NH4tbpp: Transport of Ammonium ion, periplasmatic | Ammonium [periplasm] ⇌ Ammonium [cytosol] | several | - | - | -
NH4tex: Ammonium diffusion extracellular to periplasm | Ammonium [extracellular space] ⇌ Ammonium [periplasm] | several | - | - | -
NMNtex: NMN diffusion extracellular to periplasm | NMN [extracellular space] ⇌ NMN [periplasm] | several | - | - | -
NMNPpp: NMN permease, periplasmatic | NMN [periplasm] → NMN [cytosol] | several | - | - | -
NO2tex: Nitrite diffusion extracellular to periplasm | Nitrite [extracellular space] ⇌ Nitrite [periplasm] | several | - | - | -
NO2t2pp: nitrite transport in via proton symport, irreversible, periplasmatic | H+ [periplasm] + Nitrite [periplasm] → H+ [cytosol] + Nitrite [cytosol] | several | - | - | -
NO3t7pp: nitrate transport in via nitrite antiport, periplasmatic | Nitrite [cytosol] + Nitrate [periplasm] → Nitrite [periplasm] + Nitrate [cytosol] | several | - | - | -
NO3tex: Nitrate diffusion extracellular to periplasm | Nitrate [extracellular space] ⇌ Nitrate [periplasm] | several | - | - | -
NO3abcpp: nitrate transport via ABC system, periplasmatic | ATP [cytosol] + H2O [cytosol] + Nitrate [periplasm] → ADP [cytosol] + H+ [cytosol] + Nitrate [cytosol] + phosphate [cytosol] | several | 3.6.3.26 | - | -
NSLDP_M5_GLCtex: Nisoldipine (M5) Glucuronide diffusion extracellular to periplasm | Nisoldipine (M5) Glucuronide [extracellular space] ⇌ Nisoldipine (M5) Glucuronide [periplasm] | several | - | - | -
NSLDP_M5_GLCt2pp: Glucuronate transport in via proton symport Nisoldipine (M5) Glucuronide, periplasmatic | H+ [periplasm] + Nisoldipine (M5) Glucuronide [periplasm] → H+ [cytosol] + Nisoldipine (M5) Glucuronide [cytosol] | several | - | - | -
NSLDP_M5tepp: beta-glucuronidase reaction product export Nisoldipine (M5), periplasmatic | Nisoldipine (M5) [cytosol] → Nisoldipine (M5) [periplasm] | several | - | - | -
NSLDP_M5tex: Nisoldipine (M5) diffusion extracellular to periplasm | Nisoldipine (M5) [extracellular space] ⇌ Nisoldipine (M5) [periplasm] | several | - | - | -
NVERP_GLCtex: Norverapamil Glucuronide diffusion extracellular to periplasm | Norverapamil Glucuronide [extracellular space] ⇌ Norverapamil Glucuronide [periplasm] | several | - | - | -
NVERP_GLCt2pp: Glucuronate transport in via proton symport Norverapamil Glucuronide, periplasmatic | H+ [periplasm] + Norverapamil Glucuronide [periplasm] → H+ [cytosol] + Norverapamil Glucuronide [cytosol] | several | - | - | -
NVERPtex: Norverapamil diffusion extracellular to periplasm | Norverapamil [extracellular space] ⇌ Norverapamil [periplasm] | several | - | - | -
NZPtex: Nitrazepam, Benzalin, Neozepam diffusion extracellular to periplasm | Nitrazepam, Benzalin, Neozepam [extracellular space] ⇌ Nitrazepam, Benzalin, Neozepam [periplasm] | several | - | - | -
N_OH_PHTN_GLCtex: N-Hydroxylated Phenacetin Glucuronide diffusion extracellular to periplasm | N-Hydroxylated Phenacetin Glucuronide [extracellular space] ⇌ N-Hydroxylated Phenacetin Glucuronide [periplasm] | several | - | - | -
N_OH_PHTN_GLCt2pp: Glucuronate transport in via proton symport N-Hydroxylated Phenacetin Glucuronide, periplasmatic | N-Hydroxylated Phenacetin Glucuronide [periplasm] + H+ [periplasm] → N-Hydroxylated Phenacetin Glucuronide [cytosol] + H+ [cytosol] | several | - | - | -
N_OH_PHTNtepp: beta-glucuronidase reaction product export N-Hydroxylated Phenacetin, periplasmatic | N-Hydroxylated Phenacetin [cytosol] → N-Hydroxylated Phenacetin [periplasm] | several | - | - | -
N_OH_PHTNtex: N-Hydroxylated Phenacetin diffusion extracellular to periplasm | N-Hydroxylated Phenacetin [extracellular space] ⇌ N-Hydroxylated Phenacetin [periplasm] | several | - | - | -
O2t5ipp: O2 transport in via diffusion, periplasmatic | O2 [periplasm] → O2 [cytosol] | several | - | - | -
O2tex: O2 diffusion extracellular to periplasm | O2 [extracellular space] ⇌ O2 [periplasm] | several | - | - | -
OCDCAtex: octadecanoate (n-C18:0) diffusion extracellular to periplasm | octadecanoate (n-C18:0) [extracellular space] ⇌ octadecanoate (n-C18:0) [periplasm] | several | - | - | -
OCDCAt2pp: Octadecanoate transport via proton symport, periplasmatic | H+ [periplasm] + octadecanoate (n-C18:0) [periplasm] → H+ [cytosol] + octadecanoate (n-C18:0) [cytosol] | several | - | - | -
ODSM_EGLTMN_GLCtex: O-Desmethylepigalantamine Glucuronide diffusion extracellular to periplasm | O-Desmethylepigalantamine Glucuronide [extracellular space] ⇌ O-Desmethylepigalantamine Glucuronide [periplasm] | several | - | - | -
ODSM_EGLTMN_GLCt2pp: Glucuronate transport in via proton symport O-Desmethylepigalantamine Glucuronide, periplasmatic | H+ [periplasm] + O-Desmethylepigalantamine Glucuronide [periplasm] → H+ [cytosol] + O-Desmethylepigalantamine Glucuronide [cytosol] | several | - | - | -
ODSM_EGLTMNtepp: beta-glucuronidase reaction product export O-Desmethylepigalantamine, periplasmatic | O-Desmethylepigalantamine [cytosol] → O-Desmethylepigalantamine [periplasm] | several | - | - | -
ODSM_EGLTMNtex: O-Desmethylepigalantamine diffusion extracellular to periplasm | O-Desmethylepigalantamine [extracellular space] ⇌ O-Desmethylepigalantamine [periplasm] | several | - | - | -
ODSM_GLTMN_GLCtex: O-Desmethylgalantamine Glucuronide diffusion extracellular to periplasm | O-Desmethylgalantamine Glucuronide [extracellular space] ⇌ O-Desmethylgalantamine Glucuronide [periplasm] | several | - | - | -
ODSM_GLTMN_GLCt2pp: Glucuronate transport in via proton symport O-Desmethylgalantamine Glucuronide, periplasmatic | H+ [periplasm] + O-Desmethylgalantamine Glucuronide [periplasm] → H+ [cytosol] + O-Desmethylgalantamine Glucuronide [cytosol] | several | - | - | -
ODSM_GLTMNtepp: beta-glucuronidase reaction product export O-Desmethylgalantamine, periplasmatic | O-Desmethylgalantamine [cytosol] → O-Desmethylgalantamine [periplasm] | several | - | - | -
ODSM_GLTMNtex: O-Desmethylgalantamine diffusion extracellular to periplasm | O-Desmethylgalantamine [extracellular space] ⇌ O-Desmethylgalantamine [periplasm] | several | - | - | -
OH_ETR_GLCtex: Etravarine Monohydroxylated Glucuronide (M7) diffusion extracellular to periplasm | Etravarine Monohydroxylated Glucuronide (M7) [extracellular space] ⇌ Etravarine Monohydroxylated Glucuronide (M7) [periplasm] | several | - | - | -
OH_ETR_GLCt2pp: Glucuronate transport in via proton symport Etravarine Monohydroxylated Glucuronide (M7), periplasmatic | H+ [periplasm] + Etravarine Monohydroxylated Glucuronide (M7) [periplasm] → H+ [cytosol] + Etravarine Monohydroxylated Glucuronide (M7) [cytosol] | several | - | - | -
OH_ETRtepp: beta-glucuronidase reaction product export Etravarine Monohydroxylated (M1  M2  M3), periplasmatic | Etravarine Monohydroxylated (M1, M2, M3) [cytosol] → Etravarine Monohydroxylated (M1, M2, M3) [periplasm] | several | - | - | -
OH_ETRtex: Etravarine Monohydroxylated (M1, M2, M3) diffusion extracellular to periplasm | Etravarine Monohydroxylated (M1, M2, M3) [extracellular space] ⇌ Etravarine Monohydroxylated (M1, M2, M3) [periplasm] | several | - | - | -
OH_PBL_GLCtex: Phenobarbital O-Glucuronide diffusion extracellular to periplasm | Phenobarbital O-Glucuronide [extracellular space] ⇌ Phenobarbital O-Glucuronide [periplasm] | several | - | - | -
OH_PBL_GLCt2pp: Glucuronate transport in via proton symport Phenobarbital O-Glucuronide, periplasmatic | H+ [periplasm] + Phenobarbital O-Glucuronide [periplasm] → H+ [cytosol] + Phenobarbital O-Glucuronide [cytosol] | several | - | - | -
OH_PBLtepp: beta-glucuronidase reaction product export P-Hydroxyphenobarbital, periplasmatic | P-Hydroxyphenobarbital [cytosol] → P-Hydroxyphenobarbital [periplasm] | several | - | - | -
OH_PBLtex: P-Hydroxyphenobarbital diffusion extracellular to periplasm | P-Hydroxyphenobarbital [extracellular space] ⇌ P-Hydroxyphenobarbital [periplasm] | several | - | - | -
PACtex: phenylacetate diffusion extracellular to periplasm | phenylacetate [extracellular space] ⇌ phenylacetate [periplasm] | several | - | - | -
PACt2rpp: phenylacetate transport in via proton symporter, periplasmatic | H+ [periplasm] + phenylacetate [periplasm] ⇌ H+ [cytosol] + phenylacetate [cytosol] | several | - | - | -
PBtex: Lead diffusion extracellular to periplasm | Lead [extracellular space] ⇌ Lead [periplasm] | several | - | - | -
PBtpp: Lead (Pb+2) ABC transporter, periplasmatic | ATP [cytosol] + H2O [cytosol] + Lead [cytosol] → ADP [cytosol] + H+ [cytosol] + Lead [periplasm] + phosphate [cytosol] | several | - | - | -
PCRESOLtex: p-Cresol diffusion extracellular to periplasm | p-Cresol [extracellular space] ⇌ p-Cresol [periplasm] | several | - | - | -
PCRESOLt2rpp: p-cresol transport via proton symport, periplasmatic | H+ [periplasm] + p-Cresol [periplasm] ⇌ H+ [cytosol] + p-Cresol [cytosol] | several | - | - | -
PHEMEtex: Protoheme diffusion extracellular to periplasm | Protoheme [extracellular space] ⇌ Protoheme [periplasm] | several | - | - | -
HEMEtipp: Heme transport via ABC system, periplasmatic | ATP [cytosol] + H2O [cytosol] + Protoheme [periplasm] → ADP [cytosol] + H+ [cytosol] + Protoheme [cytosol] + phosphate [cytosol] | several | - | - | -
PHE_Ltex: L-phenylalanine diffusion extracellular to periplasm | L-phenylalanine [extracellular space] ⇌ L-phenylalanine [periplasm] | several | - | - | -
PHEt2pp: L-phenylalanine transport via proton symport, periplasmatic | H+ [periplasm] + L-phenylalanine [periplasm] → H+ [cytosol] + L-phenylalanine [cytosol] | several | - | - | -
PHEtecpp: Transport of L-Phenylalanine  via Diffusion, periplasmatic | L-phenylalanine [periplasm] ⇌ L-phenylalanine [cytosol] | several | - | - | -
PHPPA_GLCtex: 3-(3-Hydroxyphenyl)Propionate Glucuronide diffusion extracellular to periplasm | 3-(3-Hydroxyphenyl)Propionate Glucuronide [extracellular space] ⇌ 3-(3-Hydroxyphenyl)Propionate Glucuronide [periplasm] | several | - | - | -
PHPPA_GLCt2pp: Glucuronate transport in via proton symport 3-(3-Hydroxyphenyl)Propionate Glucuronide, periplasmatic | H+ [periplasm] + 3-(3-Hydroxyphenyl)Propionate Glucuronide [periplasm] → H+ [cytosol] + 3-(3-Hydroxyphenyl)Propionate Glucuronide [cytosol] | several | - | - | -
PHPPAtepp: beta-glucuronidase reaction product export 3-(3-hydroxyphenyl)propionate, periplasmatic | p-hydroxyphenylpropionic acid [cytosol] → p-hydroxyphenylpropionic acid [periplasm] | several | - | - | -
PHPPAtex: p-hydroxyphenylpropionic acid diffusion extracellular to periplasm | p-hydroxyphenylpropionic acid [extracellular space] ⇌ p-hydroxyphenylpropionic acid [periplasm] | several | - | - | -
PHTN_GLCtex: Phenacetin Glucuronide diffusion extracellular to periplasm | Phenacetin Glucuronide [extracellular space] ⇌ Phenacetin Glucuronide [periplasm] | several | - | - | -
PHTN_GLCt2pp: Glucuronate transport in via proton symport Phenacetin Glucuronide, periplasmatic | H+ [periplasm] + Phenacetin Glucuronide [periplasm] → H+ [cytosol] + Phenacetin Glucuronide [cytosol] | several | - | - | -
PIMEtex: Pimelate diffusion extracellular to periplasm | Pimelate [extracellular space] ⇌ Pimelate [periplasm] | several | - | - | -
PIMEtrpp: pimelate transport via diffusion, reversible, periplasmatic | Pimelate [periplasm] ⇌ Pimelate [cytosol] | several | - | - | -
PIabcpp: phosphate transport via ABC system, periplasmatic | ATP [cytosol] + H2O [cytosol] + phosphate [periplasm] → ADP [cytosol] + H+ [cytosol] + 2 phosphate [cytosol] | several | - | - | -
PIt6bipp: PIt6b irreversible, periplasmatic | H+ [periplasm] + phosphate [periplasm] → H+ [cytosol] + phosphate [cytosol] | several | - | - | -
PIt7irpp: PIt7ir, periplasmatic | 3 Sodium [periplasm] + phosphate [periplasm] → 3 Sodium [cytosol] + phosphate [cytosol] | several | - | - | -
PItex: hydrogenphosphate diffusion extracellular to periplasm | phosphate [extracellular space] ⇌ phosphate [periplasm] | several | - | - | -
PNTO_Rtex: (R)-Pantothenate diffusion extracellular to periplasm | (R)-Pantothenate [extracellular space] ⇌ (R)-Pantothenate [periplasm] | several | - | - | -
PNTOt4pp: Pantothenate sodium symporter, periplasmatic | Sodium [periplasm] + (R)-Pantothenate [periplasm] → Sodium [cytosol] + (R)-Pantothenate [cytosol] | several | - | - | -
PPAt2rpp: Propionate transport via proton symport reversible, periplasmatic | H+ [cytosol] + Propionate [cytosol] ⇌ H+ [periplasm] + Propionate [periplasm] | several | - | - | -
PPAtex: propionate diffusion extracellular to periplasm | Propionate [extracellular space] ⇌ Propionate [periplasm] | several | - | - | -
PPIt2epp: Diphosphate export via proton symport, periplasmatic | H+ [cytosol] + Diphosphate [cytosol] → H+ [periplasm] + Diphosphate [periplasm] | several | - | - | -
PPItex: Diphosphate diffusion extracellular to periplasm | Diphosphate [extracellular space] ⇌ Diphosphate [periplasm] | several | - | - | -
PPPNtex: Phenylpropanoate diffusion extracellular to periplasm | Phenylpropanoate [extracellular space] ⇌ Phenylpropanoate [periplasm] | several | - | - | -
PPPNt2rpp: 3-phenylpropionate transport via proton symport, reversible, periplasmatic | H+ [periplasm] + Phenylpropanoate [periplasm] ⇌ H+ [cytosol] + Phenylpropanoate [cytosol] | several | - | - | -
PROB_GLCtex: Probenecid Acyl Beta-D-Glucuronide diffusion extracellular to periplasm | Probenecid Acyl Beta-D-Glucuronide [extracellular space] ⇌ Probenecid Acyl Beta-D-Glucuronide [periplasm] | several | - | - | -
PROB_GLCt2pp: Glucuronate transport in via proton symport Probenecid Acyl Beta-D-Glucuronide, periplasmatic | H+ [periplasm] + Probenecid Acyl Beta-D-Glucuronide [periplasm] → H+ [cytosol] + Probenecid Acyl Beta-D-Glucuronide [cytosol] | several | - | - | -
PROBtepp: beta-glucuronidase reaction product export Probenecid, periplasmatic | Probenecid [cytosol] → Probenecid [periplasm] | several | - | - | -
PROBtex: Probenecid diffusion extracellular to periplasm | Probenecid [extracellular space] ⇌ Probenecid [periplasm] | several | - | - | -
PRONT_GLCtex: Prontosil Glucuronide diffusion extracellular to periplasm | Prontosil Glucuronide [extracellular space] ⇌ Prontosil Glucuronide [periplasm] | several | - | - | -
PRONT_GLCt2pp: Glucuronate transport in via proton symport Prontosil Glucuronide, periplasmatic | H+ [periplasm] + Prontosil Glucuronide [periplasm] → H+ [cytosol] + Prontosil Glucuronide [cytosol] | several | - | - | -
PRONTtepp: beta-glucuronidase reaction product export Prontosil, periplasmatic | Prontosil [cytosol] → Prontosil [periplasm] | several | - | - | -
PRONTtex: Prontosil diffusion extracellular to periplasm | Prontosil [extracellular space] ⇌ Prontosil [periplasm] | several | - | - | -
PROPL_GLCtex: Propranolol Glucuronide diffusion extracellular to periplasm | Propranolol Glucuronide [extracellular space] ⇌ Propranolol Glucuronide [periplasm] | several | - | - | -
PROPL_GLCt2pp: Glucuronate transport in via proton symport Propranolol Glucuronide, periplasmatic | H+ [periplasm] + Propranolol Glucuronide [periplasm] → H+ [cytosol] + Propranolol Glucuronide [cytosol] | several | - | - | -
PROPLtepp: beta-glucuronidase reaction product export Propranolol, periplasmatic | Propranolol [cytosol] → Propranolol [periplasm] | several | - | - | -
PROPLtex: Propranolol diffusion extracellular to periplasm | Propranolol [extracellular space] ⇌ Propranolol [periplasm] | several | - | - | -
PRO_Ltex: L-proline diffusion extracellular to periplasm | L-proline [extracellular space] ⇌ L-proline [periplasm] | several | - | - | -
PROPAT4tepp: Transport of Proline via Pat4, periplasmatic | L-proline [periplasm] ⇌ L-proline [cytosol] | several | - | - | -
PROabcpp: L-proline transport via ABC system, periplasmatic | ATP [cytosol] + H2O [cytosol] + L-proline [periplasm] → ADP [cytosol] + H+ [cytosol] + phosphate [cytosol] + L-proline [cytosol] | several | - | - | -
PROt2pp: L proline transport in via proton symport, periplasmatic | H+ [periplasm] + L-proline [periplasm] → H+ [cytosol] + L-proline [cytosol] | several | - | - | -
PRX_MII_GLCtex: Paroxetine Mii Glucuronide diffusion extracellular to periplasm | Paroxetine Mii Glucuronide [extracellular space] ⇌ Paroxetine Mii Glucuronide [periplasm] | several | - | - | -
PRX_MII_GLCt2pp: Glucuronate transport in via proton symport Paroxetine Mii Glucuronide, periplasmatic | H+ [periplasm] + Paroxetine Mii Glucuronide [periplasm] → H+ [cytosol] + Paroxetine Mii Glucuronide [cytosol] | several | - | - | -
PRX_MIItepp: beta-glucuronidase reaction product export Paroxetine Mii, periplasmatic | Paroxetine Mii [cytosol] → Paroxetine Mii [periplasm] | several | - | - | -
PRX_MIItex: Paroxetine Mii diffusion extracellular to periplasm | Paroxetine Mii [extracellular space] ⇌ Paroxetine Mii [periplasm] | several | - | - | -
PRX_MI_GLCtex: Paroxetine Mi Glucuronide diffusion extracellular to periplasm | Paroxetine Mi Glucuronide [extracellular space] ⇌ Paroxetine Mi Glucuronide [periplasm] | several | - | - | -
PRX_MI_GLCt2pp: Glucuronate transport in via proton symport Paroxetine Mi Glucuronide, periplasmatic | H+ [periplasm] + Paroxetine Mi Glucuronide [periplasm] → H+ [cytosol] + Paroxetine Mi Glucuronide [cytosol] | several | - | - | -
PRX_MItepp: beta-glucuronidase reaction product export Paroxetine Mi, periplasmatic | Paroxetine Mi [cytosol] → Paroxetine Mi [periplasm] | several | - | - | -
PRX_MItex: Paroxetine Mi diffusion extracellular to periplasm | Paroxetine Mi [extracellular space] ⇌ Paroxetine Mi [periplasm] | several | - | - | -
PTVSTGLUCtex: pitavastatin-glucuronide diffusion extracellular to periplasm | pitavastatin-glucuronide [extracellular space] ⇌ pitavastatin-glucuronide [periplasm] | several | - | - | -
PTVSTGLUCt2pp: Glucuronate transport in via proton symport pitavastatin-glucuronide, periplasmatic | H+ [periplasm] + pitavastatin-glucuronide [periplasm] → H+ [cytosol] + pitavastatin-glucuronide [cytosol] | several | - | - | -
PTVSTtepp: beta-glucuronidase reaction product export pitavastatin, periplasmatic | pitavastatin [cytosol] → pitavastatin [periplasm] | several | - | - | -
PTVSTtex: pitavastatin diffusion extracellular to periplasm | pitavastatin [extracellular space] ⇌ pitavastatin [periplasm] | several | - | - | -
PVSGLUCtex: pravastatin glucuronide diffusion extracellular to periplasm | pravastatin glucuronide [extracellular space] ⇌ pravastatin glucuronide [periplasm] | several | - | - | -
PVSGLUCt2pp: Glucuronate transport in via proton symport pravastatin glucuronide, periplasmatic | H+ [periplasm] + pravastatin glucuronide [periplasm] → H+ [cytosol] + pravastatin glucuronide [cytosol] | several | - | - | -
PVStepp: beta-glucuronidase reaction product export pravastatin, periplasmatic | pravastatin [cytosol] → pravastatin [periplasm] | several | - | - | -
PVStex: pravastatin diffusion extracellular to periplasm | pravastatin [extracellular space] ⇌ pravastatin [periplasm] | several | - | - | -
PYDAMtex: Pyridoxamine diffusion extracellular to periplasm | Pyridoxamine [extracellular space] ⇌ Pyridoxamine [periplasm] | several | - | - | -
PYDAMabcpp: Pyridoxamine transport via ECF transporter, periplasmatic | ATP [cytosol] + H2O [cytosol] + Pyridoxamine [periplasm] → ADP [cytosol] + H+ [cytosol] + phosphate [cytosol] + Pyridoxamine [cytosol] | several | - | - | -
PYDXNtex: Pyridoxine diffusion extracellular to periplasm | Pyridoxine [extracellular space] ⇌ Pyridoxine [periplasm] | several | - | - | -
PYDXNabcpp: Pyridoxine transport via ECF transporter, periplasmatic | ATP [cytosol] + H2O [cytosol] + Pyridoxine [periplasm] → ADP [cytosol] + H+ [cytosol] + phosphate [cytosol] + Pyridoxine [cytosol] | several | - | - | -
PYDXtex: Pyridoxal diffusion extracellular to periplasm | Pyridoxal [extracellular space] ⇌ Pyridoxal [periplasm] | several | - | - | -
PYDXabcpp: Pyridoxal transport via ECF transporter, periplasmatic | ATP [cytosol] + H2O [cytosol] + Pyridoxal [periplasm] → ADP [cytosol] + H+ [cytosol] + phosphate [cytosol] + Pyridoxal [cytosol] | several | - | - | -
Q8tex: Ubiquinone-8 diffusion extracellular to periplasm | Ubiquinone-8 [extracellular space] ⇌ Ubiquinone-8 [periplasm] | several | - | - | -
R406_GLCtex: Lactam N-Glucuronide Of R406 diffusion extracellular to periplasm | Lactam N-Glucuronide Of R406 [extracellular space] ⇌ Lactam N-Glucuronide Of R406 [periplasm] | several | - | - | -
R406_GLCt2pp: Glucuronate transport in via proton symport Lactam N-Glucuronide Of R406, periplasmatic | H+ [periplasm] + Lactam N-Glucuronide Of R406 [periplasm] → H+ [cytosol] + Lactam N-Glucuronide Of R406 [cytosol] | several | - | - | -
R406tepp: beta-glucuronidase reaction product export R406, periplasmatic | R406 [cytosol] → R406 [periplasm] | several | - | - | -
R406tex: R406 diffusion extracellular to periplasm | R406 [extracellular space] ⇌ R406 [periplasm] | several | - | - | -
R529_GLCtex: Glucuronide R529 diffusion extracellular to periplasm | Glucuronide R529 [extracellular space] ⇌ Glucuronide R529 [periplasm] | several | - | - | -
R529_GLCt2pp: Glucuronate transport in via proton symport Glucuronide R529, periplasmatic | H+ [periplasm] + Glucuronide R529 [periplasm] → H+ [cytosol] + Glucuronide R529 [cytosol] | several | - | - | -
R529tepp: beta-glucuronidase reaction product export R529, periplasmatic | R529 [cytosol] → R529 [periplasm] | several | - | - | -
R529tex: R529 diffusion extracellular to periplasm | R529 [extracellular space] ⇌ R529 [periplasm] | several | - | - | -
R788tex: R788 (Fostamatinib) diffusion extracellular to periplasm | R788 (Fostamatinib) [extracellular space] ⇌ R788 (Fostamatinib) [periplasm] | several | - | - | -
REGFNB_GLCtex: regorafenib-N-?î?Ö-glucuronide diffusion extracellular to periplasm | regorafenib-N-ß-glucuronide [extracellular space] ⇌ regorafenib-N-ß-glucuronide [periplasm] | several | - | - | -
REGFNB_GLCt2pp: Glucuronate transport in via proton symport regorafenib-glucuronide, periplasmatic | H+ [periplasm] + regorafenib-N-ß-glucuronide [periplasm] → H+ [cytosol] + regorafenib-N-ß-glucuronide [cytosol] | several | - | - | -
REGFNBtepp: beta-glucuronidase reaction product export regorafenib, periplasmatic | Regorafenib [cytosol] → Regorafenib [periplasm] | several | - | - | -
REGFNBtex: Regorafenib diffusion extracellular to periplasm | Regorafenib [extracellular space] ⇌ Regorafenib [periplasm] | several | - | - | -
REP_GLCtex: Repaglinide Acyl-Beta-D-Glucuronide diffusion extracellular to periplasm | Repaglinide Acyl-Beta-D-Glucuronide [extracellular space] ⇌ Repaglinide Acyl-Beta-D-Glucuronide [periplasm] | several | - | - | -
REP_GLCt2pp: Glucuronate transport in via proton symport Repaglinide Acyl-Beta-D-Glucuronide, periplasmatic | H+ [periplasm] + Repaglinide Acyl-Beta-D-Glucuronide [periplasm] → H+ [cytosol] + Repaglinide Acyl-Beta-D-Glucuronide [cytosol] | several | - | - | -
REPtepp: beta-glucuronidase reaction product export Repaglinide, periplasmatic | Repaglinide [cytosol] → Repaglinide [periplasm] | several | - | - | -
REPtex: Repaglinide diffusion extracellular to periplasm | Repaglinide [extracellular space] ⇌ Repaglinide [periplasm] | several | - | - | -
RIBFLVtex: Riboflavin diffusion extracellular to periplasm | Riboflavin [extracellular space] ⇌ Riboflavin [periplasm] | several | - | - | -
RIBFLVt2rpp: riboflavin transport in via proton symport reversible, periplasmatic | H+ [periplasm] + Riboflavin [periplasm] ⇌ H+ [cytosol] + Riboflavin [cytosol] | several | - | - | -
RIB_Dtex: D-ribose diffusion extracellular to periplasm | D-ribose [extracellular space] ⇌ D-ribose [periplasm] | several | - | - | -
RIBabcpp: D-ribose transport via ABC system, periplasmatic | ATP [cytosol] + H2O [cytosol] + D-ribose [periplasm] → ADP [cytosol] + H+ [cytosol] + phosphate [cytosol] + D-ribose [cytosol] | several | 3.6.3.17 | - | -
RIBABCtepp: D-ribose transport out via ABC system, periplasmatic | ATP [cytosol] + H2O [cytosol] + D-ribose [cytosol] → ADP [cytosol] + H+ [cytosol] + phosphate [cytosol] + D-ribose [periplasm] | several | - | - | -
RPN_104557_CB_GLCtex: SKF 104557 Carbamyl Glucuronide diffusion extracellular to periplasm | SKF 104557 Carbamyl Glucuronide [extracellular space] ⇌ SKF 104557 Carbamyl Glucuronide [periplasm] | several | - | - | -
RPN_104557_CB_GLCt2pp: Glucuronate transport in via proton symport SKF 104557 Carbamyl Glucuronide, periplasmatic | H+ [periplasm] + SKF 104557 Carbamyl Glucuronide [periplasm] → H+ [cytosol] + SKF 104557 Carbamyl Glucuronide [cytosol] | several | - | - | -
RPN_104557tepp: beta-glucuronidase reaction product export SKF 104557  (N-Despropyl Ropinirole), periplasmatic | SKF 104557 (N-Despropyl Ropinirole) [cytosol] → SKF 104557 (N-Despropyl Ropinirole) [periplasm] | several | - | - | -
RPN_104557tex: SKF 104557  (N-Despropyl Ropinirole) diffusion extracellular to periplasm | SKF 104557 (N-Despropyl Ropinirole) [extracellular space] ⇌ SKF 104557 (N-Despropyl Ropinirole) [periplasm] | several | - | - | -
RPN_96990_GLCtex: SKF 96990 Glucuronide diffusion extracellular to periplasm | SKF 96990 Glucuronide [extracellular space] ⇌ SKF 96990 Glucuronide [periplasm] | several | - | - | -
RPN_96990_GLCt2pp: Glucuronate transport in via proton symport SKF 96990 Glucuronide, periplasmatic | H+ [periplasm] + SKF 96990 Glucuronide [periplasm] → H+ [cytosol] + SKF 96990 Glucuronide [cytosol] | several | - | - | -
RPN_96990tepp: beta-glucuronidase reaction product export SKF 96990, periplasmatic | SKF 96990 [cytosol] → SKF 96990 [periplasm] | several | - | - | -
RPN_96990tex: SKF 96990 diffusion extracellular to periplasm | SKF 96990 [extracellular space] ⇌ SKF 96990 [periplasm] | several | - | - | -
RPN_OH_GLCtex: SKF 89124 Glucuronide diffusion extracellular to periplasm | SKF 89124 Glucuronide [extracellular space] ⇌ SKF 89124 Glucuronide [periplasm] | several | - | - | -
RPN_OH_GLCt2pp: Glucuronate transport in via proton symport SKF 89124 Glucuronide, periplasmatic | H+ [periplasm] + SKF 89124 Glucuronide [periplasm] → H+ [cytosol] + SKF 89124 Glucuronide [cytosol] | several | - | - | -
RPN_OHtepp: beta-glucuronidase reaction product export Hydroxy Ropinirole, periplasmatic | Hydroxy Ropinirole [cytosol] → Hydroxy Ropinirole [periplasm] | several | - | - | -
RPN_OHtex: Hydroxy Ropinirole diffusion extracellular to periplasm | Hydroxy Ropinirole [extracellular space] ⇌ Hydroxy Ropinirole [periplasm] | several | - | - | -
RSVGLUCtex: rosuvastatin-glucuronide diffusion extracellular to periplasm | rosuvastatin-glucuronide [extracellular space] ⇌ rosuvastatin-glucuronide [periplasm] | several | - | - | -
RSVGLUCt2pp: Glucuronate transport in via proton symport rosuvastatin-glucuronide, periplasmatic | H+ [periplasm] + rosuvastatin-glucuronide [periplasm] → H+ [cytosol] + rosuvastatin-glucuronide [cytosol] | several | - | - | -
RSVtepp: beta-glucuronidase reaction product export rosuvastatin, periplasmatic | rosuvastatin [cytosol] → rosuvastatin [periplasm] | several | - | - | -
RSVtex: rosuvastatin diffusion extracellular to periplasm | rosuvastatin [extracellular space] ⇌ rosuvastatin [periplasm] | several | - | - | -
R_6OH_WARF_GLCtex: R-6-Hydroxywarfarin Glucuronate diffusion extracellular to periplasm | R-6-Hydroxywarfarin Glucuronate [extracellular space] ⇌ R-6-Hydroxywarfarin Glucuronate [periplasm] | several | - | - | -
R_6OH_WARF_GLCt2pp: Glucuronate transport in via proton symport R-6-Hydroxywarfarin Glucuronate, periplasmatic | R-6-Hydroxywarfarin Glucuronate [periplasm] + H+ [periplasm] → R-6-Hydroxywarfarin Glucuronate [cytosol] + H+ [cytosol] | several | - | - | -
R_6OH_WARFtepp: beta-glucuronidase reaction product export R-6-Hydroxywarfarin, periplasmatic | R-6-Hydroxywarfarin [cytosol] → R-6-Hydroxywarfarin [periplasm] | several | - | - | -
R_6OH_WARFtex: R-6-Hydroxywarfarin diffusion extracellular to periplasm | R-6-Hydroxywarfarin [extracellular space] ⇌ R-6-Hydroxywarfarin [periplasm] | several | - | - | -
R_7OH_WARF_GLCtex: R-7-Hydroxy Warfarin Glucuronate diffusion extracellular to periplasm | R-7-Hydroxy Warfarin Glucuronate [extracellular space] ⇌ R-7-Hydroxy Warfarin Glucuronate [periplasm] | several | - | - | -
R_7OH_WARF_GLCt2pp: Glucuronate transport in via proton symport R-7-Hydroxy Warfarin Glucuronate, periplasmatic | R-7-Hydroxy Warfarin Glucuronate [periplasm] + H+ [periplasm] → R-7-Hydroxy Warfarin Glucuronate [cytosol] + H+ [cytosol] | several | - | - | -
R_7OH_WARFtepp: beta-glucuronidase reaction product export R-7-Hydroxywarfarin, periplasmatic | R-7-Hydroxywarfarin [cytosol] → R-7-Hydroxywarfarin [periplasm] | several | - | - | -
R_7OH_WARFtex: R-7-Hydroxywarfarin diffusion extracellular to periplasm | R-7-Hydroxywarfarin [extracellular space] ⇌ R-7-Hydroxywarfarin [periplasm] | several | - | - | -
R_8OH_WARF_GLCtex: R-8-Hydroxywarfarin Glucuronate diffusion extracellular to periplasm | R-8-Hydroxywarfarin Glucuronate [extracellular space] ⇌ R-8-Hydroxywarfarin Glucuronate [periplasm] | several | - | - | -
R_8OH_WARF_GLCt2pp: Glucuronate transport in via proton symport R-8-Hydroxywarfarin Glucuronate, periplasmatic | R-8-Hydroxywarfarin Glucuronate [periplasm] + H+ [periplasm] → R-8-Hydroxywarfarin Glucuronate [cytosol] + H+ [cytosol] | several | - | - | -
R_8OH_WARFtepp: beta-glucuronidase reaction product export R-8-Hydroxywarfarin, periplasmatic | R-8-Hydroxywarfarin [cytosol] → R-8-Hydroxywarfarin [periplasm] | several | - | - | -
R_8OH_WARFtex: R-8-Hydroxywarfarin diffusion extracellular to periplasm | R-8-Hydroxywarfarin [extracellular space] ⇌ R-8-Hydroxywarfarin [periplasm] | several | - | - | -
SALCNtex: Salicin diffusion extracellular to periplasm | Salicin [extracellular space] ⇌ Salicin [periplasm] | several | - | - | -
SALCptspp: salicin transport via PEP:Pyr PTS, periplasmatic | Phosphoenolpyruvate [cytosol] + Salicin [periplasm] → Pyruvate [cytosol] + Salicin 6-phosphate [cytosol] | several | - | - | -
SBT_Dtex: D-glucitol diffusion extracellular to periplasm | D-glucitol [extracellular space] ⇌ D-glucitol [periplasm] | several | - | - | -
SBTptspp: D sorbitol transport via PEPPyr PTS, periplasmatic | Phosphoenolpyruvate [cytosol] + D-glucitol [periplasm] → Pyruvate [cytosol] + D-Sorbitol 6-phosphate [cytosol] | several | - | - | -
SB_611855tepp: beta-glucuronidase reaction product export Sb-611855 (Intermediate Of M3), periplasmatic | Sb-611855 (Intermediate Of M3) [cytosol] → Sb-611855 (Intermediate Of M3) [periplasm] | several | - | - | -
SB_611855tex: Sb-611855 (Intermediate Of M3) diffusion extracellular to periplasm | Sb-611855 (Intermediate Of M3) [extracellular space] ⇌ Sb-611855 (Intermediate Of M3) [periplasm] | several | - | - | -
SB_Ytepp: beta-glucuronidase reaction product export Sb_Y (Intermediate Of M4), periplasmatic | Sb_Y (Intermediate Of M4) [cytosol] → Sb_Y (Intermediate Of M4) [periplasm] | several | - | - | -
SB_Ytex: Sb_Y (Intermediate Of M4) diffusion extracellular to periplasm | Sb_Y (Intermediate Of M4) [extracellular space] ⇌ Sb_Y (Intermediate Of M4) [periplasm] | several | - | - | -
SCH_488128tex: SCH 488128 diffusion extracellular to periplasm | SCH 488128 [extracellular space] ⇌ SCH 488128 [periplasm] | several | - | - | -
SCH_488128t2pp: Glucuronate transport in via proton symport SCH 488128, periplasmatic | H+ [periplasm] + SCH 488128 [periplasm] → H+ [cytosol] + SCH 488128 [cytosol] | several | - | - | -
SCH_57871_GLCtex: SCH 57871 Glucuronide diffusion extracellular to periplasm | SCH 57871 Glucuronide [extracellular space] ⇌ SCH 57871 Glucuronide [periplasm] | several | - | - | -
SCH_57871_GLCt2pp: Glucuronate transport in via proton symport SCH 57871 Glucuronide, periplasmatic | H+ [periplasm] + SCH 57871 Glucuronide [periplasm] → H+ [cytosol] + SCH 57871 Glucuronide [cytosol] | several | - | - | -